Cardiolipin Biosynthesis CL(10:0/i-13:0/17:0/i-20:0) (SMP0180717, PW182409)

Organism: Homo sapiens
Category: Metabolic

Summary:
Cardiolipin (CL) is an important component of the inner mitochondrial membrane where it constitutes about 20% of the total lipid composition. It is essential for the optimal function of numerous enzymes that are involved in mitochondrial energy metabolism (Wikipedia). Cardiolipin biosynthesis occurs mainly in the mitochondria, but there also exists an alternative synthesis route for CDP-diacylglycerol that takes place in the endoplasmic reticulum. This second route may supplement this pathway. All membrane-localized enzymes are coloured dark green in the image. First, dihydroxyacetone phosphate (or glycerone phosphate) from glycolysis is used by the cytosolic enzyme glycerol-3-phosphate dehydrogenase [NAD(+)] to synthesize sn-glycerol 3-phosphate. Second, the mitochondrial outer membrane enzyme glycerol-3-phosphate acyltransferase esterifies an acyl-group to the sn-1 position of sn-glycerol 3-phosphate to form 1-acyl-sn-glycerol 3-phosphate (lysophosphatidic acid or LPA). Third, the enzyme 1-acyl-sn-glycerol-3-phosphate acyltransferase converts LPA into phosphatidic acid (PA or 1,2-diacyl-sn-glycerol 3-phosphate) by esterifying an acyl-group to the sn-2 position of the glycerol backbone. PA is then transferred to the inner mitochondrial membrane to continue cardiolipin synthesis. Fourth, magnesium-dependent phosphatidate cytidylyltransferase catalyzes the conversion of PA into CDP-diacylglycerol. Fifth, CDP-diacylglycerol--glycerol-3-phosphate 3-phosphatidyltransferase synthesizes phosphatidylglycerophosphate (PGP). Sixth, phosphatidylglycerophosphatase and protein-tyrosine phosphatase dephosphorylates PGP to form phosphatidylglycerol (PG). Last, cardiolipin synthase catalyzes the synthesis of cardiolipin by transferring a phosphatidyl group from a second CDP-diacylglycerol to PG. It requires a divalent metal cation cofactor.

References:
PMID 16678169, PMID 21173190, PMID 22409430, PMID 18238778, PMID 16460752, PMID 24549054, PMID 7772607, PMID 14702039, PMID 17974005